Biosynthesis of secondary metabolites - Comamonas thiooxydans (part 1 of 3)
KEGG pathway ctt01110
Organism: Comamonas thiooxydans (Prokaryotes > Bacteria > Betaproteobacteria > Comamonas)
The steps and any description are KEGG's general ones. This genome's genes are matched to them by orthology.
Class: Pathway map

[Valine/isoleucine biosynthesis, pyruvate => valine / 2-oxobutanoate => isoleucine (module M00019, complete in this genome)]
(1) Pyruvate <=> (S)-2-Acetolactate. (S)-2-Acetolactate + CO2 <=> 2 Pyruvate (R00226, EC 2.2.1.6). Catalysed by acetolactate synthase I/II/III large subunit: CtCNB1_1658, CtCNB1_4609; acetolactate synthase I/III small subunit: CtCNB1_1659.
(2) (S)-2-Acetolactate <=> 3-Hydroxy-3-methyl-2-oxobutanoic acid (R05071, EC 1.1.1.86). Catalysed by ketol-acid reductoisomerase: CtCNB1_1660.
(3) 3-Hydroxy-3-methyl-2-oxobutanoic acid <=> (R)-2,3-Dihydroxy-3-methylbutanoate. (R)-2,3-Dihydroxy-3-methylbutanoate + NADP+ <=> 3-Hydroxy-3-methyl-2-oxobutanoic acid + NADPH + H+ (R04440, EC 1.1.1.86). Catalysed by ketol-acid reductoisomerase: CtCNB1_1660.
  Alternative to steps 2-3: (S)-2-Acetolactate => (R)-2,3-Dihydroxy-3-methylbutanoate. (R)-2,3-Dihydroxy-3-methylbutanoate + NADP+ <=> (S)-2-Acetolactate + NADPH + H+ (R04439, EC 1.1.1.86). Catalysed by ketol-acid reductoisomerase: CtCNB1_1660.
(4) (R)-2,3-Dihydroxy-3-methylbutanoate <=> 3-Methyl-2-oxobutanoic acid. (R)-2,3-Dihydroxy-3-methylbutanoate <=> 3-Methyl-2-oxobutanoic acid + H2O (R04441, EC 4.2.1.9). Catalysed by dihydroxy-acid dehydratase: CtCNB1_1802.
(5) 3-Methyl-2-oxobutanoic acid <=> L-Valine. L-Valine + 2-Oxoglutarate <=> 3-Methyl-2-oxobutanoic acid + L-Glutamate (R01214, EC 2.6.1.42). Catalysed by branched-chain amino acid aminotransferase: CtCNB1_0117.
(6) New starting compound: 2-Oxobutanoate <=> (S)-2-Aceto-2-hydroxybutanoate. Pyruvate + 2-Oxobutanoate <=> (S)-2-Aceto-2-hydroxybutanoate + CO2 (R08648, EC 2.2.1.6). Catalysed by acetolactate synthase I/II/III large subunit: CtCNB1_1658, CtCNB1_4609; acetolactate synthase I/III small subunit: CtCNB1_1659.
(7) (S)-2-Aceto-2-hydroxybutanoate <=> (R)-3-Hydroxy-3-methyl-2-oxopentanoate (R05069, EC 1.1.1.86). Catalysed by ketol-acid reductoisomerase: CtCNB1_1660.
(8) (R)-3-Hydroxy-3-methyl-2-oxopentanoate <=> (R)-2,3-Dihydroxy-3-methylpentanoate. (R)-2,3-Dihydroxy-3-methylpentanoate + NADP+ <=> (R)-3-Hydroxy-3-methyl-2-oxopentanoate + NADPH + H+ (R05068, EC 1.1.1.86). Catalysed by ketol-acid reductoisomerase: CtCNB1_1660.
(9) (R)-2,3-Dihydroxy-3-methylpentanoate <=> (S)-3-Methyl-2-oxopentanoic acid. (R)-2,3-Dihydroxy-3-methylpentanoate <=> (S)-3-Methyl-2-oxopentanoic acid + H2O (R05070, EC 4.2.1.9). Catalysed by dihydroxy-acid dehydratase: CtCNB1_1802.
(10) (S)-3-Methyl-2-oxopentanoic acid <=> L-Isoleucine. L-Isoleucine + 2-Oxoglutarate <=> (S)-3-Methyl-2-oxopentanoic acid + L-Glutamate (R02199, EC 2.6.1.42). Catalysed by branched-chain amino acid aminotransferase: CtCNB1_0117.

[Histidine biosynthesis, PRPP => histidine (module M00026, complete in this genome)]
(1) 5-Phospho-alpha-D-ribose 1-diphosphate <=> 1-(5-Phospho-D-ribosyl)-ATP. 1-(5-Phospho-D-ribosyl)-ATP + Diphosphate <=> ATP + 5-Phospho-alpha-D-ribose 1-diphosphate (R01071, EC 2.4.2.17). Catalysed by ATP phosphoribosyltransferase: CtCNB1_0711; ATP phosphoribosyltransferase regulatory subunit: CtCNB1_3278.
(2) 1-(5-Phospho-D-ribosyl)-ATP <=> Phosphoribosyl-AMP. 1-(5-Phospho-D-ribosyl)-ATP + H2O <=> Phosphoribosyl-AMP + Diphosphate (R04035, EC 3.6.1.31). Catalysed by phosphoribosyl-ATP pyrophosphohydrolase: CtCNB1_0731.
(3) Phosphoribosyl-AMP <=> 5-(5-Phospho-D-ribosylaminoformimino)-1-(5-phosphoribosyl)-imidazole-4-carboxamide. Phosphoribosyl-AMP + H2O <=> 5-(5-Phospho-D-ribosylaminoformimino)-1-(5-phosphoribosyl)-imidazole-4-carboxamide (R04037, EC 3.5.4.19). Catalysed by phosphoribosyl-AMP cyclohydrolase: CtCNB1_0730.
(4) 5-(5-Phospho-D-ribosylaminoformimino)-1-(5-phosphoribosyl)-imidazole-4-carboxamide <=> N-(5'-Phospho-D-1'-ribulosylformimino)-5-amino-1-(5''-phospho-D-ribosyl)-4-imidazolecarboxamide (R04640, EC 5.3.1.16). Catalysed by phosphoribosylformimino-5-aminoimidazole carboxamide ribotide isomerase: CtCNB1_0720.
(5) N-(5'-Phospho-D-1'-ribulosylformimino)-5-amino-1-(5''-phospho-D-ribosyl)-4-imidazolecarboxamide <=> D-erythro-1-(Imidazol-4-yl)glycerol 3-phosphate. N-(5'-Phospho-D-1'-ribulosylformimino)-5-amino-1-(5''-phospho-D-ribosyl)-4-imidazolecarboxamide + L-Glutamine <=> D-erythro-1-(Imidazol-4-yl)glycerol 3-phosphate + 1-(5'-Phosphoribosyl)-5-amino-4-imidazolecarboxamide + L-Glutamate (R04558, EC 4.3.2.10). Catalysed by imidazole glycerol-phosphate synthase subunit HisF: CtCNB1_0729; imidazole glycerol-phosphate synthase subunit HisH: CtCNB1_0719.
(6) D-erythro-1-(Imidazol-4-yl)glycerol 3-phosphate <=> 3-(Imidazol-4-yl)-2-oxopropyl phosphate. D-erythro-1-(Imidazol-4-yl)glycerol 3-phosphate <=> 3-(Imidazol-4-yl)-2-oxopropyl phosphate + H2O (R03457, EC 4.2.1.19). Catalysed by imidazoleglycerol-phosphate dehydratase: CtCNB1_0718.
(7) 3-(Imidazol-4-yl)-2-oxopropyl phosphate <=> L-Histidinol phosphate. L-Histidinol phosphate + 2-Oxoglutarate <=> 3-(Imidazol-4-yl)-2-oxopropyl phosphate + L-Glutamate (R03243, EC 2.6.1.9). Catalysed by histidinol-phosphate aminotransferase: CtCNB1_0172, CtCNB1_0717, CtCNB1_1851.
(8) L-Histidinol phosphate <=> L-Histidinol. L-Histidinol phosphate + H2O <=> L-Histidinol + Orthophosphate (R03013, EC 3.1.3.15). Catalysed by histidinol-phosphatase: CtCNB1_3629.
(9) L-Histidinol <=> L-Histidinal. L-Histidinol + NAD+ <=> L-Histidinal + NADH + H+ (R03012, EC 1.1.1.23). Catalysed by histidinol dehydrogenase: CtCNB1_0712.
(10) L-Histidinal <=> L-Histidine. L-Histidinal + H2O + NAD+ <=> L-Histidine + NADH + H+ (R01163, EC 1.1.1.23). Catalysed by histidinol dehydrogenase: CtCNB1_0712.

[Heme biosynthesis, plants and bacteria, glutamate => heme (module M00121, complete in this genome)]
(1) L-Glutamate <=> L-Glutamyl-tRNA(Glu). tRNA(Glu) + L-Glutamate + ATP <=> L-Glutamyl-tRNA(Glu) + Diphosphate + AMP (R05578, EC 6.1.1.17). Catalysed by glutamyl-tRNA synthetase: CtCNB1_1408.
(2) L-Glutamyl-tRNA(Glu) <=> (S)-4-Amino-5-oxopentanoate. L-Glutamyl-tRNA(Glu) + NADPH + H+ <=> (S)-4-Amino-5-oxopentanoate + tRNA(Glu) + NADP+ (R04109, EC 1.2.1.70). Catalysed by glutamyl-tRNA reductase: CtCNB1_0778.
(3) (S)-4-Amino-5-oxopentanoate <=> 5-Aminolevulinate. 5-Aminolevulinate <=> (S)-4-Amino-5-oxopentanoate (R02272, EC 5.4.3.8). Catalysed by glutamate-1-semialdehyde 2,1-aminomutase: CtCNB1_3992.
(4) 5-Aminolevulinate <=> Porphobilinogen. 2 5-Aminolevulinate <=> Porphobilinogen + 2 H2O (R00036, EC 4.2.1.24). Catalysed by porphobilinogen synthase: CtCNB1_0294.
(5) Porphobilinogen <=> Hydroxymethylbilane. 4 Porphobilinogen + H2O <=> Hydroxymethylbilane + 4 Ammonia (R00084, EC 2.5.1.61). Catalysed by hydroxymethylbilane synthase: CtCNB1_3532.
(6) Hydroxymethylbilane <=> Uroporphyrinogen III. Hydroxymethylbilane <=> Uroporphyrinogen III + H2O (R03165, EC 4.2.1.75). Catalysed by uroporphyrinogen-III synthase: CtCNB1_3533.
(7) Uroporphyrinogen III <=> Coproporphyrinogen III. Uroporphyrinogen III <=> Coproporphyrinogen III + 4 CO2 (R03197, EC 4.1.1.37). Catalysed by uroporphyrinogen decarboxylase: CtCNB1_0408.
(8) Coproporphyrinogen III <=> Protoporphyrinogen IX. Coproporphyrinogen III + Oxygen <=> Protoporphyrinogen IX + 2 CO2 + 2 H2O (R03220, EC 1.3.3.3). Catalysed by coproporphyrinogen III oxidase: CtCNB1_2897. Alternatively: Coproporphyrinogen III + 2 S-Adenosyl-L-methionine <=> Protoporphyrinogen IX + 2 CO2 + 2 L-Methionine + 2 5'-Deoxyadenosine (R06895, EC 1.3.98.3). Catalysed by oxygen-independent coproporphyrinogen III oxidase: CtCNB1_1819.
(9) Protoporphyrinogen IX => Protoporphyrin. Protoporphyrinogen IX + 3 Acceptor <=> Protoporphyrin + 3 Reduced acceptor (R12605, EC 1.3.99.-). Catalysed by protoporphyrinogen IX oxidase: CtCNB1_0295.
(10) Protoporphyrin <=> Heme. Protoporphyrin + Fe2+ <=> Heme + 2 H+ (R00310, EC 4.98.1.1). Catalysed by protoporphyrin/coproporphyrin ferrochelatase: CtCNB1_1240.

[Riboflavin biosynthesis, plants and bacteria, GTP => riboflavin/FMN/FAD (module M00125, complete in this genome)]
(1) GTP <=> 2,5-Diamino-6-(5-phospho-D-ribosylamino)pyrimidin-4(3H)-one. GTP + 4 H2O <=> Formate + 2,5-Diamino-6-(5-phospho-D-ribosylamino)pyrimidin-4(3H)-one + 2 Orthophosphate (R00425, EC 3.5.4.25). Catalysed by 3,4-dihydroxy 2-butanone 4-phosphate synthase / GTP cyclohydrolase II: CtCNB1_3334.
(2) 2,5-Diamino-6-(5-phospho-D-ribosylamino)pyrimidin-4(3H)-one <=> 5-Amino-6-(5'-phosphoribosylamino)uracil. 2,5-Diamino-6-(5-phospho-D-ribosylamino)pyrimidin-4(3H)-one + H2O <=> 5-Amino-6-(5'-phosphoribosylamino)uracil + Ammonia (R03459, EC 3.5.4.26). Catalysed by diaminohydroxyphosphoribosylaminopyrimidine deaminase / 5-amino-6-(5-phosphoribosylamino)uracil reductase: CtCNB1_1048.
(3) 5-Amino-6-(5'-phosphoribosylamino)uracil <=> 5-Amino-6-(5'-phospho-D-ribitylamino)uracil. 5-Amino-6-(5'-phospho-D-ribitylamino)uracil + NADP+ <=> 5-Amino-6-(5'-phosphoribosylamino)uracil + NADPH + H+ (R03458, EC 1.1.1.193). Catalysed by diaminohydroxyphosphoribosylaminopyrimidine deaminase / 5-amino-6-(5-phosphoribosylamino)uracil reductase: CtCNB1_1048.
(4) 5-Amino-6-(5'-phospho-D-ribitylamino)uracil <=> 5-Amino-6-(1-D-ribitylamino)uracil. 5-Amino-6-(5'-phospho-D-ribitylamino)uracil + H2O <=> 5-Amino-6-(1-D-ribitylamino)uracil + Orthophosphate (R07280, EC 3.1.3.104). Catalysed by FMN hydrolase / 5-amino-6-(5-phospho-D-ribitylamino)uracil phosphatase: CtCNB1_1241.
(5) New starting compound: D-Ribulose 5-phosphate <=> L-3,4-Dihydroxybutan-2-one 4-phosphate. D-Ribulose 5-phosphate <=> L-3,4-Dihydroxybutan-2-one 4-phosphate + Formate (R07281, EC 4.1.99.12). Catalysed by 3,4-dihydroxy 2-butanone 4-phosphate synthase / GTP cyclohydrolase II: CtCNB1_3334.
(6) 5-Amino-6-(1-D-ribitylamino)uracil + L-3,4-Dihydroxybutan-2-one 4-phosphate <=> 6,7-Dimethyl-8-(D-ribityl)lumazine. 5-Amino-6-(1-D-ribitylamino)uracil + L-3,4-Dihydroxybutan-2-one 4-phosphate <=> 6,7-Dimethyl-8-(D-ribityl)lumazine + 2 H2O + Orthophosphate (R04457, EC 2.5.1.78). Catalysed by 6,7-dimethyl-8-ribityllumazine synthase: CtCNB1_3335, CtCNB1_3621.
(7) 6,7-Dimethyl-8-(D-ribityl)lumazine <=> Riboflavin. 2 6,7-Dimethyl-8-(D-ribityl)lumazine <=> Riboflavin + 5-Amino-6-(1-D-ribitylamino)uracil (R00066, EC 2.5.1.9). Catalysed by riboflavin synthase: CtCNB1_0571.
(8) Riboflavin <=> FMN. ATP + Riboflavin <=> ADP + FMN (R00549, EC 2.7.1.26). Catalysed by riboflavin kinase / FMN adenylyltransferase: CtCNB1_0862.
(9) FMN <=> FAD. ATP + FMN <=> Diphosphate + FAD (R00161, EC 2.7.7.2). Catalysed by riboflavin kinase / FMN adenylyltransferase: CtCNB1_0862.

[Shikimate pathway, phosphoenolpyruvate + erythrose-4P => chorismate (module M00022, complete in this genome)]
(1) Phosphoenolpyruvate + D-Erythrose 4-phosphate <=> 2-Dehydro-3-deoxy-D-arabino-heptonate 7-phosphate. Phosphoenolpyruvate + D-Erythrose 4-phosphate + H2O <=> 2-Dehydro-3-deoxy-D-arabino-heptonate 7-phosphate + Orthophosphate (R01826, EC 2.5.1.54). Catalysed by 3-deoxy-7-phosphoheptulonate synthase: CtCNB1_4095, CtCNB1_4530.
(2) 2-Dehydro-3-deoxy-D-arabino-heptonate 7-phosphate <=> 3-Dehydroquinate. 2-Dehydro-3-deoxy-D-arabino-heptonate 7-phosphate <=> 3-Dehydroquinate + Orthophosphate (R03083, EC 4.2.3.4). Catalysed by 3-dehydroquinate synthase: CtCNB1_0674.
(3) 3-Dehydroquinate <=> 3-Dehydroshikimate. 3-Dehydroquinate <=> 3-Dehydroshikimate + H2O (R03084, EC 4.2.1.10). Catalysed by 3-dehydroquinate dehydratase II: CtCNB1_3309.
(4) 3-Dehydroshikimate <=> Shikimate. Shikimate + NADP+ <=> 3-Dehydroshikimate + NADPH + H+ (R02413, EC 1.1.1.25). Catalysed by shikimate dehydrogenase: CtCNB1_4102.
(5) Shikimate <=> Shikimate 3-phosphate. ATP + Shikimate <=> ADP + Shikimate 3-phosphate (R02412, EC 2.7.1.71). Catalysed by shikimate kinase: CtCNB1_0673.
(6) Shikimate 3-phosphate <=> 5-O-(1-Carboxyvinyl)-3-phosphoshikimate. Phosphoenolpyruvate + Shikimate 3-phosphate <=> Orthophosphate + 5-O-(1-Carboxyvinyl)-3-phosphoshikimate (R03460, EC 2.5.1.19). Catalysed by 3-phosphoshikimate 1-carboxyvinyltransferase: CtCNB1_1427.
(7) 5-O-(1-Carboxyvinyl)-3-phosphoshikimate <=> Chorismate. 5-O-(1-Carboxyvinyl)-3-phosphoshikimate <=> Chorismate + Orthophosphate (R01714, EC 4.2.3.5). Catalysed by chorismate synthase: CtCNB1_3243.

[Tryptophan biosynthesis, chorismate => tryptophan (module M00023, complete in this genome)]
(1) Chorismate <=> Anthranilate. Chorismate + Ammonia <=> Anthranilate + Pyruvate + H2O (R00985, EC 4.1.3.27). Catalysed by anthranilate synthase component I: CtCNB1_4468; anthranilate synthase component II: CtCNB1_4466. Alternatively: Chorismate + L-Glutamine <=> Anthranilate + Pyruvate + L-Glutamate (R00986, EC 4.1.3.27). Catalysed by anthranilate synthase component I: CtCNB1_4468; anthranilate synthase component II: CtCNB1_4466.
(2) Anthranilate <=> N-(5-Phospho-D-ribosyl)anthranilate. N-(5-Phospho-D-ribosyl)anthranilate + Diphosphate <=> Anthranilate + 5-Phospho-alpha-D-ribose 1-diphosphate (R01073, EC 2.4.2.18). Catalysed by anthranilate phosphoribosyltransferase: CtCNB1_4465.
(3) N-(5-Phospho-D-ribosyl)anthranilate <=> 1-(2-Carboxyphenylamino)-1-deoxy-D-ribulose 5-phosphate (R03509, EC 5.3.1.24). Catalysed by phosphoribosylanthranilate isomerase: CtCNB1_1001.
(4) 1-(2-Carboxyphenylamino)-1-deoxy-D-ribulose 5-phosphate <=> Indoleglycerol phosphate. 1-(2-Carboxyphenylamino)-1-deoxy-D-ribulose 5-phosphate <=> Indoleglycerol phosphate + CO2 + H2O (R03508, EC 4.1.1.48). Catalysed by indole-3-glycerol phosphate synthase: CtCNB1_4463.
(5) Indoleglycerol phosphate <=> L-Tryptophan. L-Serine + Indoleglycerol phosphate <=> L-Tryptophan + D-Glyceraldehyde 3-phosphate + H2O (R02722, EC 4.2.1.20). Catalysed by tryptophan synthase alpha chain: CtCNB1_0999; tryptophan synthase beta chain: CtCNB1_0133, CtCNB1_1000.

[Glyoxylate cycle (module M00012, complete in this genome)]
(1) Acetyl-CoA + Oxaloacetate <=> Citrate. Citrate + CoA <=> Acetyl-CoA + H2O + Oxaloacetate (R00351, EC 2.3.3.1, 2.3.3.5). Catalysed by citrate synthase: CtCNB1_3351, CtCNB1_3395; 2-methylcitrate synthase: CtCNB1_1269.
(2) Citrate <=> cis-Aconitate. Citrate <=> cis-Aconitate + H2O (R01325, EC 4.2.1.3). Catalysed by aconitate hydratase: CtCNB1_3356, CtCNB1_3357; aconitate hydratase 2 / 2-methylisocitrate dehydratase: CtCNB1_3384.
(3) cis-Aconitate <=> Isocitrate. Isocitrate <=> cis-Aconitate + H2O (R01900, EC 4.2.1.3). Catalysed by aconitate hydratase: CtCNB1_3356, CtCNB1_3357; aconitate hydratase 2 / 2-methylisocitrate dehydratase: CtCNB1_3384.
(4) Isocitrate <=> Glyoxylate. Isocitrate <=> Succinate + Glyoxylate (R00479, EC 4.1.3.1). Catalysed by isocitrate/methylisocitrate lyase: CtCNB1_3032.
(5) Acetyl-CoA + Glyoxylate <=> (S)-Malate. (S)-Malate + CoA <=> Acetyl-CoA + H2O + Glyoxylate (R00472, EC 2.3.3.9). Catalysed by malate synthase: CtCNB1_4550.
(6) (S)-Malate <=> Oxaloacetate. (S)-Malate + NAD+ <=> Oxaloacetate + NADH + H+ (R00342, EC 1.1.1.37). Catalysed by malate dehydrogenase: CtCNB1_3388.

[Threonine biosynthesis, aspartate => homoserine => threonine (module M00018, complete in this genome)]
(1) L-Aspartate <=> 4-Phospho-L-aspartate. ATP + L-Aspartate <=> ADP + 4-Phospho-L-aspartate (R00480, EC 2.7.2.4). Catalysed by aspartate kinase: CtCNB1_1206.
(2) 4-Phospho-L-aspartate <=> L-Aspartate 4-semialdehyde. L-Aspartate 4-semialdehyde + Orthophosphate + NADP+ <=> 4-Phospho-L-aspartate + NADPH + H+ (R02291, EC 1.2.1.11). Catalysed by aspartate-semialdehyde dehydrogenase: CtCNB1_1004.
(3) L-Aspartate 4-semialdehyde <=> L-Homoserine. L-Homoserine + NAD+ <=> L-Aspartate 4-semialdehyde + NADH + H+ (R01773, EC 1.1.1.3). Catalysed by homoserine dehydrogenase: CtCNB1_1023. Alternatively: L-Homoserine + NADP+ <=> L-Aspartate 4-semialdehyde + NADPH + H+ (R01775, EC 1.1.1.3). Catalysed by homoserine dehydrogenase: CtCNB1_1023.
(4) L-Homoserine <=> O-Phospho-L-homoserine. ATP + L-Homoserine <=> ADP + O-Phospho-L-homoserine (R01771, EC 2.7.1.39). Catalysed by homoserine kinase type II: CtCNB1_0919.
(5) O-Phospho-L-homoserine <=> L-Threonine. O-Phospho-L-homoserine + H2O <=> L-Threonine + Orthophosphate (R01466, EC 4.2.3.1). Catalysed by threonine synthase: CtCNB1_1025.

[Pantothenate biosynthesis, valine/L-aspartate => pantothenate (module M00119, complete in this genome)]
(1) L-Valine <=> 3-Methyl-2-oxobutanoic acid. Reaction R01214 (CtCNB1_0117), as in step 5 of module M00019.
(2) 3-Methyl-2-oxobutanoic acid <=> 2-Dehydropantoate. 5,10-Methylenetetrahydrofolate + 3-Methyl-2-oxobutanoic acid + H2O <=> Tetrahydrofolate + 2-Dehydropantoate (R01226, EC 2.1.2.11). Catalysed by 3-methyl-2-oxobutanoate hydroxymethyltransferase: CtCNB1_3876.
(3) 2-Dehydropantoate <=> (R)-Pantoate. (R)-Pantoate + NADP+ <=> 2-Dehydropantoate + NADPH + H+ (R02472, EC 1.1.1.169). Catalysed by 2-dehydropantoate 2-reductase: CtCNB1_1193, CtCNB1_3905, CtCNB1_4061.
(4) New starting compound: L-Aspartate <=> beta-Alanine. L-Aspartate <=> beta-Alanine + CO2 (R00489, EC 4.1.1.11). Catalysed by aspartate 1-decarboxylase: CtCNB1_3866.
(5) (R)-Pantoate + beta-Alanine <=> Pantothenate. ATP + (R)-Pantoate + beta-Alanine <=> AMP + Diphosphate + Pantothenate (R02473, EC 6.3.2.1). Catalysed by pantoate--beta-alanine ligase: CtCNB1_3877.

[Leucine biosynthesis, 2-oxoisovalerate => 2-oxoisocaproate (module M00432, complete in this genome)]
(1) 3-Methyl-2-oxobutanoic acid + Acetyl-CoA <=> alpha-Isopropylmalate. alpha-Isopropylmalate + CoA <=> Acetyl-CoA + 3-Methyl-2-oxobutanoic acid + H2O (R01213, EC 2.3.3.13). Catalysed by 2-isopropylmalate synthase: CtCNB1_1662, CtCNB1_1663, CtCNB1_2090.
(2) alpha-Isopropylmalate <=> (2R,3S)-3-Isopropylmalate. alpha-Isopropylmalate <=> 2-Isopropylmaleate + H2O (R03968, EC 4.2.1.33). Catalysed by 3-isopropylmalate/(R)-2-methylmalate dehydratase large subunit: CtCNB1_1007; 3-isopropylmalate/(R)-2-methylmalate dehydratase small subunit: CtCNB1_1006. Then: (2R,3S)-3-Isopropylmalate <=> 2-Isopropylmaleate + H2O (R04001, EC 4.2.1.33). Catalysed by 3-isopropylmalate/(R)-2-methylmalate dehydratase large subunit: CtCNB1_1007; 3-isopropylmalate/(R)-2-methylmalate dehydratase small subunit: CtCNB1_1006.
(3) (2R,3S)-3-Isopropylmalate => 4-Methyl-2-oxopentanoate. (2R,3S)-3-Isopropylmalate + NAD+ <=> (2S)-2-Isopropyl-3-oxosuccinate + NADH + H+ (R04426, EC 1.1.1.85). Catalysed by 3-isopropylmalate dehydrogenase: CtCNB1_1005. Then: 4-Methyl-2-oxopentanoate + CO2 <=> (2S)-2-Isopropyl-3-oxosuccinate (R01652). Non-enzymatic.

[dTDP-L-Rha biosynthesis, Glc-1P => dTDP-L-Rha (module M00793, complete in this genome)]
(1) D-Glucose 1-phosphate <=> dTDP-glucose. dTTP + D-Glucose 1-phosphate <=> Diphosphate + dTDP-glucose (R02328, EC 2.7.7.24). Catalysed by glucose-1-phosphate thymidylyltransferase: CtCNB1_2760, CtCNB1_4229.
(2) dTDP-glucose <=> dTDP-4-oxo-6-deoxy-D-glucose. dTDP-glucose <=> dTDP-4-oxo-6-deoxy-D-glucose + H2O (R06513, EC 4.2.1.46). Catalysed by dTDP-glucose 4,6-dehydratase: CtCNB1_2762, CtCNB1_4232.
(3) dTDP-4-oxo-6-deoxy-D-glucose <=> dTDP-4-dehydro-beta-L-rhamnose (R06514, EC 5.1.3.13). Catalysed by dTDP-4-dehydrorhamnose 3,5-epimerase: CtCNB1_2759, CtCNB1_4228.
(4) dTDP-4-dehydro-beta-L-rhamnose <=> dTDP-L-rhamnose. dTDP-L-rhamnose + NADP+ <=> dTDP-4-dehydro-beta-L-rhamnose + NADPH + H+ (R02777, EC 1.1.1.133). Catalysed by dTDP-4-dehydrorhamnose reductase: CtCNB1_2761, CtCNB1_4230.

[Phenylalanine biosynthesis, chorismate => phenylpyruvate => phenylalanine (module M00024, complete in this genome)]
(1) Chorismate <=> Prephenate (R01715, EC 5.4.99.5). Catalysed by chorismate mutase / prephenate dehydratase: CtCNB1_1429.
(2) Prephenate <=> Phenylpyruvate. Prephenate <=> Phenylpyruvate + H2O + CO2 (R01373, EC 4.2.1.51). Catalysed by chorismate mutase / prephenate dehydratase: CtCNB1_1429.
(3) Phenylpyruvate <=> L-Phenylalanine. L-Phenylalanine + 2-Oxoglutarate <=> Phenylpyruvate + L-Glutamate (R00694, EC 2.6.1.57, 2.6.1.9). Catalysed by histidinol-phosphate aminotransferase: CtCNB1_0172, CtCNB1_0717, CtCNB1_1851; aromatic-amino-acid transaminase: CtCNB1_2736.

[C5 isoprenoid biosynthesis, non-mevalonate pathway (module M00096, partly present)]
(1) D-Glyceraldehyde 3-phosphate + Pyruvate <=> 1-Deoxy-D-xylulose 5-phosphate. Pyruvate + D-Glyceraldehyde 3-phosphate <=> 1-Deoxy-D-xylulose 5-phosphate + CO2 (R05636, EC 2.2.1.7). Catalysed by 1-deoxy-D-xylulose-5-phosphate synthase: CtCNB1_3523.
(2) 1-Deoxy-D-xylulose 5-phosphate <=> 2-C-Methyl-D-erythritol 4-phosphate. 2-C-Methyl-D-erythritol 4-phosphate + NADP+ <=> 1-Deoxy-D-xylulose 5-phosphate + NADPH + H+ (R05688, EC 1.1.1.267). Catalysed by 1-deoxy-D-xylulose-5-phosphate reductoisomerase: CtCNB1_3226.
(3) 2-C-Methyl-D-erythritol 4-phosphate <=> 4-(Cytidine 5'-diphospho)-2-C-methyl-D-erythritol. 2-C-Methyl-D-erythritol 4-phosphate + CTP <=> 4-(Cytidine 5'-diphospho)-2-C-methyl-D-erythritol + Diphosphate (R05633, EC 2.7.7.60). Catalysed by 2-C-methyl-D-erythritol 4-phosphate cytidylyltransferase: CtCNB1_1969.
(4) 4-(Cytidine 5'-diphospho)-2-C-methyl-D-erythritol <=> 2-Phospho-4-(cytidine 5'-diphospho)-2-C-methyl-D-erythritol. 4-(Cytidine 5'-diphospho)-2-C-methyl-D-erythritol + ATP <=> 2-Phospho-4-(cytidine 5'-diphospho)-2-C-methyl-D-erythritol + ADP (R05634, EC 2.7.1.148). Catalysed by 4-diphosphocytidyl-2-C-methyl-D-erythritol kinase: CtCNB1_0815.
(5) 2-Phospho-4-(cytidine 5'-diphospho)-2-C-methyl-D-erythritol <=> 2-C-Methyl-D-erythritol 2,4-cyclodiphosphate. 2-Phospho-4-(cytidine 5'-diphospho)-2-C-methyl-D-erythritol <=> 2-C-Methyl-D-erythritol 2,4-cyclodiphosphate + CMP (R05637, EC 4.6.1.12). Catalysed by 2-C-methyl-D-erythritol 2,4-cyclodiphosphate synthase: CtCNB1_1970.
(6) 2-C-Methyl-D-erythritol 2,4-cyclodiphosphate <=> 1-Hydroxy-2-methyl-2-butenyl 4-diphosphate. 2-C-Methyl-D-erythritol 2,4-cyclodiphosphate + 2 Reduced ferredoxin <=> 1-Hydroxy-2-methyl-2-butenyl 4-diphosphate + H2O + 2 Oxidized ferredoxin (R08689, EC 1.17.7.1). Catalysed by (E)-4-hydroxy-3-methylbut-2-enyl-diphosphate synthase: CtCNB1_3288. Alternatively: 1-Hydroxy-2-methyl-2-butenyl 4-diphosphate + H2O + Oxidized flavodoxin <=> 2-C-Methyl-D-erythritol 2,4-cyclodiphosphate + Reduced flavodoxin (R10859, EC 1.17.7.3). Catalysed by (E)-4-hydroxy-3-methylbut-2-enyl-diphosphate synthase: CtCNB1_3288.
(7) 1-Hydroxy-2-methyl-2-butenyl 4-diphosphate <=> Isopentenyl diphosphate. 1-Hydroxy-2-methyl-2-butenyl 4-diphosphate + 2 Reduced ferredoxin + 2 H+ <=> Isopentenyl diphosphate + 2 Oxidized ferredoxin + H2O (R05884, EC 1.17.7.4). Catalysed by 4-hydroxy-3-methylbut-2-en-1-yl diphosphate reductase: CtCNB1_3819.
(8) Isopentenyl diphosphate <=> Dimethylallyl diphosphate. Reaction R01123. No gene is listed for this step.

[Lysine biosynthesis, DAP aminotransferase pathway, aspartate => lysine (module M00527, partly present)]
(1) L-Aspartate <=> 4-Phospho-L-aspartate. Reaction R00480 (CtCNB1_1206), as in step 1 of module M00018.
(2) 4-Phospho-L-aspartate <=> L-Aspartate 4-semialdehyde. Reaction R02291 (CtCNB1_1004), as in step 2 of module M00018.
(3) L-Aspartate 4-semialdehyde <=> (2S,4S)-4-Hydroxy-2,3,4,5-tetrahydrodipicolinate. L-Aspartate 4-semialdehyde + Pyruvate <=> (2S,4S)-4-Hydroxy-2,3,4,5-tetrahydrodipicolinate + H2O (R10147, EC 4.3.3.7). Catalysed by 4-hydroxy-tetrahydrodipicolinate synthase: CtCNB1_1158.
(4) (2S,4S)-4-Hydroxy-2,3,4,5-tetrahydrodipicolinate <=> 2,3,4,5-Tetrahydrodipicolinate. 2,3,4,5-Tetrahydrodipicolinate + NAD+ + H2O <=> (2S,4S)-4-Hydroxy-2,3,4,5-tetrahydrodipicolinate + NADH + H+ (R04198, EC 1.17.1.8). Catalysed by 4-hydroxy-tetrahydrodipicolinate reductase: CtCNB1_4643. Alternatively: 2,3,4,5-Tetrahydrodipicolinate + NADP+ + H2O <=> (2S,4S)-4-Hydroxy-2,3,4,5-tetrahydrodipicolinate + NADPH + H+ (R04199, EC 1.17.1.8). Catalysed by 4-hydroxy-tetrahydrodipicolinate reductase: CtCNB1_4643.
(5) 2,3,4,5-Tetrahydrodipicolinate <=> LL-2,6-Diaminoheptanedioate. Reaction R07613. No gene is listed for this step.
(6) LL-2,6-Diaminoheptanedioate <=> meso-2,6-Diaminoheptanedioate (R02735, EC 5.1.1.7). Catalysed by diaminopimelate epimerase: CtCNB1_4132.
(7) meso-2,6-Diaminoheptanedioate <=> L-Lysine. meso-2,6-Diaminoheptanedioate <=> L-Lysine + CO2 (R00451, EC 4.1.1.20). Catalysed by diaminopimelate decarboxylase: CtCNB1_3883.

[Ubiquinone biosynthesis, prokaryotes, chorismate (+ polyprenyl-PP) => ubiquinol (module M00117, partly present)]
(1) Chorismate <=> 4-Hydroxybenzoate. Reaction R01302. No gene is listed for this step.
